Pathway: Metabolic pathways - Dipodomys merriami (Merriam's kangaroo rat) (part 3 of 12)
KEGG pathway dmer01100
Organism: Dipodomys merriami (Merriam's kangaroo rat) (Eukaryotes > Animals > Mammals > Rodents)
The steps and any description are KEGG's general ones. This genome's genes are matched to them by orthology.
Only part of this genome's gene assignments is listed here.

[Ascorbate biosynthesis, animals, glucose-1P => ascorbate (module M00129, complete in this genome)]
(3) UDP-glucuronate <=> beta-D-Glucuronoside. UDP-glucuronate + ROH <=> UDP + beta-D-Glucuronoside (R01383, EC 2.4.1.17). Catalysed by glucuronosyltransferase: 138820565, 138820870, 138820876, 138821019.
(4) beta-D-Glucuronoside <=> D-Glucuronate. H2O + beta-D-Glucuronoside <=> D-Glucuronate + Alcohol (R01478, EC 3.2.1.31). Catalysed by beta-glucuronidase: Gusb; klotho: Kl (138814110).
(5) D-Glucuronate <=> L-Gulonate. L-Gulonate + NADP+ <=> D-Glucuronate + NADPH + H+ (R01481, EC 1.1.1.2). Catalysed by alcohol dehydrogenase (NADP+): Akr1a1 (138803399), 138823617.
(6) L-Gulonate <=> L-Gulono-1,4-lactone. L-Gulono-1,4-lactone + H2O <=> L-Gulonate (R02933, EC 3.1.1.17). Catalysed by gluconolactonase: Rgn (138840386).
(7) L-Gulono-1,4-lactone => Ascorbate. L-Gulono-1,4-lactone + Oxygen <=> L-xylo-Hexulonolactone + Hydrogen peroxide (R03184, EC 1.1.3.8). Catalysed by L-gulonolactone oxidase: 138823396. Then: Ascorbate <=> L-xylo-Hexulonolactone (R00647). Non-enzymatic. Alternatively: L-Gulono-1,4-lactone + Oxygen <=> Ascorbate + Hydrogen peroxide (R10053, EC 1.1.3.8). Catalysed by L-gulonolactone oxidase: 138823396.

[Lysine degradation, lysine => saccharopine => acetoacetyl-CoA (module M00032, complete in this genome)]
(1) L-Lysine <=> N6-(L-1,3-Dicarboxypropyl)-L-lysine. N6-(L-1,3-Dicarboxypropyl)-L-lysine + NADP+ + H2O <=> L-Lysine + 2-Oxoglutarate + NADPH + H+ (R00716, EC 1.5.1.8). Catalysed by alpha-aminoadipic semialdehyde synthase: Aass (138809750).
(2) N6-(L-1,3-Dicarboxypropyl)-L-lysine <=> L-2-Aminoadipate 6-semialdehyde. N6-(L-1,3-Dicarboxypropyl)-L-lysine + NAD+ + H2O <=> L-Glutamate + L-2-Aminoadipate 6-semialdehyde + NADH + H+ (R02313, EC 1.5.1.9). Catalysed by alpha-aminoadipic semialdehyde synthase: Aass.
(3) L-2-Aminoadipate 6-semialdehyde <=> L-2-Aminoadipate. Reaction R03102 or R03103.
(4) L-2-Aminoadipate <=> 2-Oxoadipate. L-2-Aminoadipate + 2-Oxoglutarate <=> 2-Oxoadipate + L-Glutamate (R01939, EC 2.6.1.39). Catalysed by kynurenine/2-aminoadipate aminotransferase: Aadat (138823292).
(5) 2-Oxoadipate + Enzyme N6-(lipoyl)lysine => [Dihydrolipoyllysine-residue succinyltransferase] S-glutaryldihydrolipoyllysine. 2-Oxoadipate + Enzyme N6-(lipoyl)lysine <=> [Dihydrolipoyllysine-residue succinyltransferase] S-glutaryldihydrolipoyllysine + CO2 (R01940, EC 1.2.4.-). Catalysed by 2-oxoadipate dehydrogenase E1 component: Dhtkd1 (138805570). Alternatively: 2-Oxoadipate + Thiamin diphosphate <=> 4-Carboxy-1-hydroxybutyryl-ThPP + CO2 (R13166, EC 1.2.4.-). Catalysed by 2-oxoadipate dehydrogenase E1 component: Dhtkd1. Then: 4-Carboxy-1-hydroxybutyryl-ThPP + Enzyme N6-(lipoyl)lysine <=> [Dihydrolipoyllysine-residue succinyltransferase] S-glutaryldihydrolipoyllysine + Thiamin diphosphate (R13167, EC 1.2.4.-). Catalysed by 2-oxoadipate dehydrogenase E1 component: Dhtkd1.
(6) [Dihydrolipoyllysine-residue succinyltransferase] S-glutaryldihydrolipoyllysine => Glutaryl-CoA. Glutaryl-CoA + Enzyme N6-(dihydrolipoyl)lysine <=> CoA + [Dihydrolipoyllysine-residue succinyltransferase] S-glutaryldihydrolipoyllysine (R02571, EC 2.3.1.61). Catalysed by 2-oxoglutarate dehydrogenase E2 component (dihydrolipoamide succinyltransferase): Dlst.
  Alternative to steps 5-6: 2-Oxoadipate <=> Glutaryl-CoA. 2-Oxoadipate + CoA + NAD+ <=> Glutaryl-CoA + CO2 + NADH + H+ (R01933, EC 1.2.1.-). Catalysed by dihydrolipoyl dehydrogenase: Dld; 2-oxoglutarate dehydrogenase E2 component (dihydrolipoamide succinyltransferase): Dlst; 2-oxoadipate dehydrogenase E1 component: Dhtkd1.
(7) New starting compound: Enzyme N6-(dihydrolipoyl)lysine <=> Enzyme N6-(lipoyl)lysine. Reaction R07618 (Dld), as in step 6 of module M00009.
(8) From the product of step 6: Glutaryl-CoA <=> Crotonoyl-CoA. Reaction R02488.
(9) Crotonoyl-CoA <=> (S)-3-Hydroxybutanoyl-CoA. Reaction R03026 (Echs1, 138822583, 138832196, Hadha), as in step 26 of module M00087.
(10) (S)-3-Hydroxybutanoyl-CoA <=> Acetoacetyl-CoA. Reaction R01975 (Hadh, 138832196), as in step 27 of module M00087.

[Glucuronate pathway (uronate pathway) (module M00014, complete in this genome)]
(1) UDP-glucose <=> UDP-glucuronate. Reaction R00286 (Ugdh), as in step 2 of module M00129.
(2) UDP-glucuronate <=> beta-D-Glucuronoside. Reaction R01383 (138820565, 138820870, 138820876, 138821019), as in step 3 of module M00129.
(3) beta-D-Glucuronoside <=> D-Glucuronate. Reaction R01478 (Gusb, Kl), as in step 4 of module M00129.
(4) D-Glucuronate <=> L-Gulonate. Reaction R01481 (Akr1a1, 138823617), as in step 5 of module M00129.
(5) L-Gulonate <=> 3-Dehydro-L-gulonate. L-Gulonate + NAD+ <=> 3-Dehydro-L-gulonate + NADH + H+ (R02640, EC 1.1.1.45). Catalysed by L-gulonate 3-dehydrogenase: Cryl1 (138814194).
(6) 3-Dehydro-L-gulonate <=> L-Xylulose. Reaction R01905.
(7) L-Xylulose <=> Xylitol. Xylitol + NADP+ <=> L-Xylulose + NADPH + H+ (R01904, EC 1.1.1.10). Catalysed by L-xylulose reductase: Dcxr (138833270).
(8) Xylitol <=> D-Xylulose. Reaction R01896.
(9) D-Xylulose <=> D-Xylulose 5-phosphate. ATP + D-Xylulose <=> ADP + D-Xylulose 5-phosphate (R01639, EC 2.7.1.17). Catalysed by xylulokinase: Xylb (138841651).

[C19-Steroid hormone biosynthesis (androgen backdoor pathway), pregnenolone => androsterone => dihydrotestosterone (module M00977, complete in this genome)]
(1) Pregnenolone <=> 17alpha-Hydroxypregnenolone. Pregnenolone + [Reduced NADPH---hemoprotein reductase] + Oxygen <=> 17alpha-Hydroxypregnenolone + [Oxidized NADPH---hemoprotein reductase] + H2O (R03783, EC 1.14.14.19). Catalysed by steroid 17alpha-monooxygenase / 17alpha-hydroxyprogesterone deacetylase: Cyp17a1 (138807803).
(2) 17alpha-Hydroxypregnenolone <=> 17alpha-Hydroxyprogesterone. Reaction R03327.
(3) 17alpha-Hydroxyprogesterone <=> 5alpha-Pregnan-17alpha-ol-3,20-dione. 5alpha-Pregnan-17alpha-ol-3,20-dione + NADP+ <=> 17alpha-Hydroxyprogesterone + NADPH + H+ (R13215, EC 1.3.1.22). Catalysed by 3-oxo-5-alpha-steroid 4-dehydrogenase 1: Srd5a1 (138841471).
(4) 5alpha-Pregnan-17alpha-ol-3,20-dione <=> 5alpha-Pregnane-3alpha,17alpha-diol-20-one. 5alpha-Pregnan-17alpha-ol-3,20-dione + NADH + H+ <=> 5alpha-Pregnane-3alpha,17alpha-diol-20-one + NAD+ (R13216, EC 1.1.1.239). Catalysed by 17beta-estradiol 17-dehydrogenase / all-trans-retinol dehydrogenase (NAD+) / 3alpha(17beta)-hydroxysteroid dehydrogenase (NAD+): Hsd17b6 (138803088).
(5) 5alpha-Pregnane-3alpha,17alpha-diol-20-one <=> Androsterone. 5alpha-Pregnane-3alpha,17alpha-diol-20-one + [Reduced NADPH---hemoprotein reductase] + Oxygen <=> Androsterone + Acetate + [Oxidized NADPH---hemoprotein reductase] + H2O (R13218, EC 1.14.14.32). Catalysed by steroid 17alpha-monooxygenase / 17alpha-hydroxyprogesterone deacetylase: Cyp17a1.
(6) Androsterone <=> Androstan-3alpha,17beta-diol. Androstan-3alpha,17beta-diol + NAD+ <=> Androsterone + NADH + H+ (R13039, EC 1.1.1.51, 1.1.1.-). Catalysed by aldo-keto reductase family 1 member C3: 138805664; hydroxysteroid 17beta dehydrogenase 11: Hsd17b11 (138820911). Alternatively: Androsterone + NADPH + H+ <=> Androstan-3alpha,17beta-diol + NADP+ (R13219, EC 1.1.1.51, 1.1.1.64). Catalysed by aldo-keto reductase family 1 member C3: 138805664; testosterone 17beta-dehydrogenase (NADP+): Hsd17b3 (138834903).
(7) Androstan-3alpha,17beta-diol <=> Dihydrotestosterone. Androstan-3alpha,17beta-diol + NAD+ <=> Dihydrotestosterone + NADH + H+ (R04330, EC 1.1.1.239, 1.1.1.-). Catalysed by 17beta-estradiol 17-dehydrogenase / all-trans-retinol dehydrogenase (NAD+) / 3alpha(17beta)-hydroxysteroid dehydrogenase (NAD+): Hsd17b6; 11-cis-retinol dehydrogenase / 3alpha-hydroxysteroid dehydrogenase: Rdh5 (138841617).

[Pyrimidine degradation, uracil => beta-alanine, thymine => 3-aminoisobutanoate (module M00046, complete in this genome)]
(1) Uracil <=> 5,6-Dihydrouracil. 5,6-Dihydrouracil + NADP+ <=> Uracil + NADPH + H+ (R00978, EC 1.3.1.2). Catalysed by dihydropyrimidine dehydrogenase (NADP+): Dpyd (138817299).
(2) 5,6-Dihydrouracil <=> 3-Ureidopropionate. 5,6-Dihydrouracil + H2O <=> 3-Ureidopropionate (R02269, EC 3.5.2.2). Catalysed by dihydropyrimidinase: Dpys (138805932).
(3) 3-Ureidopropionate <=> beta-Alanine. 3-Ureidopropionate + H2O <=> beta-Alanine + CO2 + Ammonia (R00905, EC 3.5.1.6). Catalysed by beta-ureidopropionase: Upb1 (138808332).
(4) New starting compound: Thymine <=> (R)-5,6-Dihydrothymine. (R)-5,6-Dihydrothymine + NADP+ <=> Thymine + NADPH + H+ (R01415, EC 1.3.1.2). Catalysed by dihydropyrimidine dehydrogenase (NADP+): Dpyd.
(5) (R)-5,6-Dihydrothymine <=> (R)-3-Ureidoisobutyrate. (R)-5,6-Dihydrothymine + H2O <=> (R)-3-Ureidoisobutyrate (R03055, EC 3.5.2.2). Catalysed by dihydropyrimidinase: Dpys.
(6) (R)-3-Ureidoisobutyrate <=> (R)-3-Amino-2-methylpropanoate. (R)-3-Ureidoisobutyrate + H2O <=> (R)-3-Amino-2-methylpropanoate + CO2 + Ammonia (R04666, EC 3.5.1.6). Catalysed by beta-ureidopropionase: Upb1.

[O-glycan biosynthesis, mucin type core (module M00056, complete in this genome)]
(1) [Protein]-L-serine + UDP-N-acetyl-D-galactosamine <=> Tn antigen. UDP-N-acetyl-D-galactosamine + [Protein]-L-serine <=> UDP + Tn antigen (R05907, EC 2.4.1.41). Catalysed by polypeptide N-acetylgalactosaminyltransferase: Galnt4 (138805024), 138808673, Galntl5 (138809957), Galnt11 (138809958), Galnt2 (138810843), 138815651, Galnt12 (138819214), 138819933, Galnt7 (138823290), Galntl6 (138823291), Galnt15 (138824659), 138824966, Galnt3 (138826522), Galnt5 (138827427), Galnt13 (138827515), Galnt14 (138829014), Galnt1 (138832037), Galnt16 (138833020), Galnt18 (138836532), Galnt17 (138836911), 138837223, Galnt6 (138840894).
(2) Tn antigen <=> Thomsen-Friedenreich antigen. UDP-D-galactose + Tn antigen <=> UDP + Thomsen-Friedenreich antigen (R05908, EC 2.4.1.122). Catalysed by glycoprotein-N-acetylgalactosamine 3-beta-galactosyltransferase: C1galt1 (138809706); C1GALT1-specific chaperone 1: C1galt1c1l (138829027), C1galt1c1 (138840087).
(3) Thomsen-Friedenreich antigen <=> (Gal)1 (GalNAc)1 (GlcNAc)1 (Ser/Thr)1. UDP-N-acetyl-D-glucosamine + Thomsen-Friedenreich antigen <=> UDP + G00025 (R05912, EC 2.4.1.102). Catalysed by beta-1,3-galactosyl-O-glycosyl-glycoprotein beta-1,6-N-acetylglucosaminyltransferase: Gcnt1 (138837012); N-acetylglucosaminyltransferase 3, mucin type: Gcnt3 (138808950); beta-1,6-N-acetylglucosaminyltransferase 4: Gcnt4 (138833010), 138834392.
(4) From the product of step 1: Tn antigen <=> (GalNAc)1 (GlcNAc)1 (Ser/Thr)1. UDP-N-acetyl-D-glucosamine + Tn antigen <=> UDP + G00028 (R05909, EC 2.4.1.147). Catalysed by acetylgalactosaminyl-O-glycosyl-glycoprotein beta-1,3-N-acetylglucosaminyltransferase: B3gnt6 (138836378).
(5) (GalNAc)1 (GlcNAc)1 (Ser/Thr)1 <=> (GalNAc)1 (GlcNAc)2 (Ser/Thr)1. UDP-N-acetyl-D-glucosamine + G00028 <=> UDP + G00029 (R05915, EC 2.4.1.148). Catalysed by N-acetylglucosaminyltransferase 3, mucin type: Gcnt3.
(6) From the product of step 1: Tn antigen <=> (GalNAc)1 (GlcNAc)1 (Ser/Thr)1. UDP-N-acetyl-D-glucosamine + Tn antigen <=> UDP + G00031 (R05910, EC 2.4.1.102). Catalysed by beta-1,3-galactosyl-O-glycosyl-glycoprotein beta-1,6-N-acetylglucosaminyltransferase: Gcnt1.

[Tryptophan metabolism, tryptophan => kynurenine => 2-aminomuconate (module M00038, complete in this genome)]
(1) L-Tryptophan <=> L-Formylkynurenine. L-Tryptophan + Oxygen <=> L-Formylkynurenine (R00678, EC 1.13.11.11, 1.13.11.52). Catalysed by tryptophan 2,3-dioxygenase: Tdo2 (138820704), 138837105; indoleamine 2,3-dioxygenase: Ido2 (138823151), Ido1 (138823152).
(2) L-Formylkynurenine <=> L-Kynurenine. L-Formylkynurenine + H2O <=> Formate + L-Kynurenine (R01959, EC 3.5.1.9). Catalysed by arylformamidase: Afmid (138807285).
(3) L-Kynurenine <=> 3-Hydroxy-L-kynurenine. Reaction R01960.
(4) 3-Hydroxy-L-kynurenine <=> 3-Hydroxyanthranilate. 3-Hydroxy-L-kynurenine + H2O <=> 3-Hydroxyanthranilate + L-Alanine (R02668, EC 3.7.1.3). Catalysed by kynureninase: Kynu (138828059).
(5) 3-Hydroxyanthranilate <=> 2-Amino-3-carboxymuconate semialdehyde. 3-Hydroxyanthranilate + Oxygen <=> 2-Amino-3-carboxymuconate semialdehyde (R02665, EC 1.13.11.6). Catalysed by 3-hydroxyanthranilate 3,4-dioxygenase: Haao (138829234).
(6) 2-Amino-3-carboxymuconate semialdehyde <=> 2-Aminomuconate semialdehyde. 2-Amino-3-carboxymuconate semialdehyde <=> 2-Aminomuconate semialdehyde + CO2 (R04323, EC 4.1.1.45). Catalysed by aminocarboxymuconate-semialdehyde decarboxylase: Acmsd (138828231).
(7) 2-Aminomuconate semialdehyde <=> 2-Aminomuconate. 2-Aminomuconate semialdehyde + NAD+ + H2O <=> 2-Aminomuconate + H+ + NADH (R03889, EC 1.2.1.32). Catalysed by aminomuconate-semialdehyde dehydrogenase: Aldh8a1 (138818945).

[Heme biosynthesis, animals and fungi, glycine => heme (module M00868, complete in this genome)]
(1) Glycine <=> 5-Aminolevulinate. Succinyl-CoA + Glycine <=> 5-Aminolevulinate + CoA + CO2 (R00830, EC 2.3.1.37). Catalysed by 5-aminolevulinate synthase: 138815959.
(2) 5-Aminolevulinate <=> Porphobilinogen. 2 5-Aminolevulinate <=> Porphobilinogen + 2 H2O (R00036, EC 4.2.1.24). Catalysed by porphobilinogen synthase: Alad (138820358), 138820451.
(3) Porphobilinogen <=> Hydroxymethylbilane. Reaction R00084.
(4) Hydroxymethylbilane <=> Uroporphyrinogen III. Hydroxymethylbilane <=> Uroporphyrinogen III + H2O (R03165, EC 4.2.1.75). Catalysed by uroporphyrinogen-III synthase: 138803981.
(5) Uroporphyrinogen III <=> Coproporphyrinogen III. Reaction R03197.
(6) Coproporphyrinogen III <=> Protoporphyrinogen IX. Coproporphyrinogen III + Oxygen <=> Protoporphyrinogen IX + 2 CO2 + 2 H2O (R03220, EC 1.3.3.3). Catalysed by coproporphyrinogen III oxidase: Cpox (138832418).
(7) Protoporphyrinogen IX <=> Protoporphyrin. Protoporphyrinogen IX + 3 Oxygen <=> Protoporphyrin + 3 Hydrogen peroxide (R03222, EC 1.3.3.4). Catalysed by protoporphyrinogen/coproporphyrinogen III oxidase: Ppox (138812213).
(8) Protoporphyrin <=> Heme. Protoporphyrin + Fe2+ <=> Heme + 2 H+ (R00310, EC 4.98.1.1). Catalysed by protoporphyrin/coproporphyrin ferrochelatase: Fech (138831969).

[Tetrahydrobiopterin biosynthesis, GTP => BH4 (module M00842, complete in this genome)]
(1) GTP <=> Formamidopyrimidine nucleoside triphosphate. GTP + H2O <=> Formamidopyrimidine nucleoside triphosphate (R00428, EC 3.5.4.16). Catalysed by GTP cyclohydrolase IA: 138805127, Gch1 (138834438).
(2) Formamidopyrimidine nucleoside triphosphate <=> 2,5-Diaminopyrimidine nucleoside triphosphate. Formamidopyrimidine nucleoside triphosphate + H2O <=> 2,5-Diaminopyrimidine nucleoside triphosphate + Formate (R05046, EC 3.5.4.16). Catalysed by GTP cyclohydrolase IA: 138805127, Gch1.
(3) 2,5-Diaminopyrimidine nucleoside triphosphate <=> 2,5-Diamino-6-(5'-triphosphoryl-3',4'-trihydroxy-2'-oxopentyl)-amino-4-oxopyrimidine (R05048, EC 3.5.4.16). Catalysed by GTP cyclohydrolase IA: 138805127, Gch1.
(4) 2,5-Diamino-6-(5'-triphosphoryl-3',4'-trihydroxy-2'-oxopentyl)-amino-4-oxopyrimidine <=> 7,8-Dihydroneopterin 3'-triphosphate. 7,8-Dihydroneopterin 3'-triphosphate + H2O <=> 2,5-Diamino-6-(5'-triphosphoryl-3',4'-trihydroxy-2'-oxopentyl)-amino-4-oxopyrimidine (R04639, EC 3.5.4.16). Catalysed by GTP cyclohydrolase IA: 138805127, Gch1.
(5) 7,8-Dihydroneopterin 3'-triphosphate <=> 6-Pyruvoyltetrahydropterin. 7,8-Dihydroneopterin 3'-triphosphate <=> 6-Pyruvoyltetrahydropterin + Triphosphate (R04286, EC 4.2.3.12). Catalysed by 6-pyruvoyltetrahydropterin/6-carboxytetrahydropterin synthase: Pts (138838940).
(6) 6-Pyruvoyltetrahydropterin <=> Tetrahydrobiopterin. Tetrahydrobiopterin + 2 NADP+ <=> 6-Pyruvoyltetrahydropterin + 2 NADPH + 2 H+ (R08208, EC 1.1.1.153). Catalysed by sepiapterin reductase: Spr (138804625).

[Pyrimidine deoxyribonucleotide biosynthesis, UDP => dTTP (module M00938, complete in this genome)]
(1) UDP <=> dUDP. Reaction R02018 (Rrm1, Rrm2b, Rrm2), as in step 7 of module M00053.
(2) dUDP <=> dUTP. Reaction R02331 (Nme6, 138825418, Ak9), as in step 8 of module M00053.
(3) dUTP <=> dUMP. dUTP + H2O <=> dUMP + Diphosphate (R02100, EC 3.6.1.23). Catalysed by dUTP diphosphatase: 138816710, Dut (138830168).
(4) dUMP <=> dTMP. dUMP + 5,10-Methylenetetrahydrofolate <=> Dihydrofolate + dTMP (R02101, EC 2.1.1.45). Catalysed by thymidylate synthase: Tyms (138832100).
(5) dTMP <=> dTDP. ATP + dTMP <=> ADP + dTDP (R02094, EC 2.7.4.9). Catalysed by dTMP kinase: Dtymk (138812046).
(6) dTDP <=> dTTP. ATP + dTDP <=> ADP + dTTP (R02093, EC 2.7.4.6). Catalysed by nucleoside-diphosphate kinase: Nme6, 138825418; adenylate/nucleoside-diphosphate kinase: Ak9.

[CMP-Neu5Ac/Neu5Gc biosynthesis, animals, UDP-GlcNAc => CMP-Neu5Ac => CMP-Neu5Gc (module M00955, complete in this genome)]
(1) UDP-N-acetyl-alpha-D-glucosamine <=> N-Acetyl-D-mannosamine. UDP-N-acetyl-alpha-D-glucosamine + H2O <=> N-Acetyl-D-mannosamine + UDP (R00414, EC 3.2.1.183). Catalysed by bifunctional UDP-N-acetylglucosamine 2-epimerase / N-acetylmannosamine kinase: Gne (138818724).
(2) N-Acetyl-D-mannosamine <=> N-Acetyl-D-mannosamine 6-phosphate. ATP + N-Acetyl-D-mannosamine <=> ADP + N-Acetyl-D-mannosamine 6-phosphate (R02705, EC 2.7.1.60). Catalysed by bifunctional UDP-N-acetylglucosamine 2-epimerase / N-acetylmannosamine kinase: Gne.
(3) N-Acetyl-D-mannosamine 6-phosphate <=> N-Acetylneuraminate 9-phosphate. N-Acetylneuraminate 9-phosphate + Orthophosphate <=> N-Acetyl-D-mannosamine 6-phosphate + Phosphoenolpyruvate + H2O (R04435, EC 2.5.1.56, 2.5.1.57). Catalysed by sialic acid synthase: Nans (138819151).
(4) N-Acetylneuraminate 9-phosphate <=> N-Acetylneuraminate. N-Acetylneuraminate 9-phosphate + H2O <=> N-Acetylneuraminate + Orthophosphate (R01805, EC 3.1.3.29). Catalysed by N-acylneuraminate-9-phosphatase: Nanp (138816646).
(5) N-Acetylneuraminate <=> CMP-N-acetylneuraminate. CTP + N-Acetylneuraminate <=> Diphosphate + CMP-N-acetylneuraminate (R01117, EC 2.7.7.43). Catalysed by N-acylneuraminate/3-deoxy-D-glycero-D-galacto-nononate cytidylyltransferase: Cmas (138820103).
(6) CMP-N-acetylneuraminate <=> CMP-N-glycoloylneuraminate. CMP-N-acetylneuraminate + 2 Ferrocytochrome b5 + Oxygen + 2 H+ <=> CMP-N-glycoloylneuraminate + 2 Ferricytochrome b5 + H2O (R01115, EC 1.14.18.2). Catalysed by CMP-N-acetylneuraminate monooxygenase: 138828385.

[NAD biosynthesis, tryptophan => quinolinate => NAD (module M00912, complete in this genome)]
(1) L-Tryptophan <=> L-Formylkynurenine. Reaction R00678 (Tdo2, 138837105, Ido2, Ido1), as in step 1 of module M00038.
(2) L-Formylkynurenine <=> L-Kynurenine. Reaction R01959 (Afmid), as in step 2 of module M00038.
(3) L-Kynurenine <=> 3-Hydroxy-L-kynurenine. Reaction R01960.
(4) 3-Hydroxy-L-kynurenine <=> 3-Hydroxyanthranilate. Reaction R02668 (Kynu), as in step 4 of module M00038.
(5) 3-Hydroxyanthranilate <=> 2-Amino-3-carboxymuconate semialdehyde. Reaction R02665 (Haao), as in step 5 of module M00038.
(6) 2-Amino-3-carboxymuconate semialdehyde <=> Quinolinate. Quinolinate + H2O <=> 2-Amino-3-carboxymuconate semialdehyde (R04293). Non-enzymatic.
(7) Quinolinate <=> Nicotinate D-ribonucleotide. Reaction R03348.
(8) Nicotinate D-ribonucleotide <=> Deamino-NAD+. ATP + Nicotinate D-ribonucleotide <=> Diphosphate + Deamino-NAD+ (R03005, EC 2.7.7.1, 2.7.7.18). Catalysed by nicotinamide mononucleotide adenylyltransferase: Nmnat3 (138816022), Nmnat2 (138835767), Nmnat1 (138838156).
(9) Deamino-NAD+ <=> NAD+. ATP + Deamino-NAD+ + L-Glutamine + H2O <=> AMP + Diphosphate + NAD+ + L-Glutamate (R00257, EC 6.3.5.1). Catalysed by NAD+ synthase (glutamine-hydrolysing): Nadsyn1 (138818671).

[Urea cycle (module M00029, complete in this genome)]
(1) Ammonia <=> Carbamoyl phosphate. 2 ATP + Ammonia + CO2 + H2O <=> 2 ADP + Orthophosphate + Carbamoyl phosphate (R00149, EC 6.3.4.16). Catalysed by carbamoyl-phosphate synthase (ammonia): Cps1 (138824141).
(2) Carbamoyl phosphate + L-Ornithine <=> L-Citrulline. Carbamoyl phosphate + L-Ornithine <=> Orthophosphate + L-Citrulline (R01398, EC 2.1.3.3). Catalysed by ornithine carbamoyltransferase: Otc (138839661).
(3) L-Citrulline + L-Aspartate <=> N-(L-Arginino)succinate. ATP + L-Citrulline + L-Aspartate <=> AMP + Diphosphate + N-(L-Arginino)succinate (R01954, EC 6.3.4.5). Catalysed by argininosuccinate synthase: Ass1 (138822222).
(4) N-(L-Arginino)succinate <=> L-Arginine + Fumarate. N-(L-Arginino)succinate <=> Fumarate + L-Arginine (R01086, EC 4.3.2.1). Catalysed by argininosuccinate lyase: Asl (138836920).
(5) L-Arginine <=> L-Ornithine + Urea. L-Arginine + H2O <=> L-Ornithine + Urea (R00551, EC 3.5.3.1). Catalysed by arginase: Arg1 (138819177).

[Guanine ribonucleotide biosynthesis, IMP => GDP,GTP (module M00050, complete in this genome)]
(1) IMP <=> Xanthosine 5'-phosphate. IMP + NAD+ + H2O <=> Xanthosine 5'-phosphate + NADH + H+ (R01130, EC 1.1.1.205). Catalysed by IMP dehydrogenase: 138824063.
(2) Xanthosine 5'-phosphate <=> GMP. ATP + Xanthosine 5'-phosphate + Ammonia <=> AMP + Diphosphate + GMP (R01230, EC 6.3.5.2). Catalysed by GMP synthase (glutamine-hydrolysing): 138812149. Alternatively: ATP + Xanthosine 5'-phosphate + L-Glutamine + H2O <=> AMP + Diphosphate + GMP + L-Glutamate (R01231, EC 6.3.5.2). Catalysed by GMP synthase (glutamine-hydrolysing): 138812149.
(3) GMP <=> GDP. ATP + GMP <=> ADP + GDP (R00332, EC 2.7.4.8). Catalysed by guanylate kinase: Guk1 (138808116), 138810735.
(4) GDP <=> GTP. ATP + GDP <=> ADP + GTP (R00330, EC 2.7.4.6). Catalysed by nucleoside-diphosphate kinase: Nme6, 138825418; adenylate/nucleoside-diphosphate kinase: Ak9.

[Catecholamine biosynthesis, tyrosine => dopamine => noradrenaline => adrenaline (module M00042, complete in this genome)]
(1) L-Tyrosine <=> 3,4-Dihydroxy-L-phenylalanine. L-Tyrosine + Oxygen <=> 3,4-Dihydroxy-L-phenylalanine + H2O (R00731, EC 1.14.18.1). Catalysed by tyrosinase: Tyr (138836142). Alternatively: Tetrahydrobiopterin + L-Tyrosine + Oxygen <=> 3,4-Dihydroxy-L-phenylalanine + Dihydrobiopterin + H2O (R01815, EC 1.14.16.2). Catalysed by tyrosine 3-monooxygenase: Th (138818674).
(2) 3,4-Dihydroxy-L-phenylalanine <=> Dopamine. 3,4-Dihydroxy-L-phenylalanine <=> Dopamine + CO2 (R02080, EC 4.1.1.28). Catalysed by aromatic-L-amino-acid/L-tryptophan decarboxylase: Ddc (138809451).
(3) Dopamine <=> L-Noradrenaline. Dopamine + 2 Ascorbate + Oxygen <=> L-Noradrenaline + 2 Monodehydroascorbate + H2O (R02535, EC 1.14.17.1). Catalysed by dopamine beta-monooxygenase: Dbh (138816713).
(4) L-Noradrenaline <=> L-Adrenaline. S-Adenosyl-L-methionine + L-Noradrenaline <=> S-Adenosyl-L-homocysteine + L-Adrenaline (R02533, EC 2.1.1.28). Catalysed by phenylethanolamine N-methyltransferase: Pnmt (138830472).

[Coenzyme A biosynthesis, pantothenate => CoA (module M00120, complete in this genome)]
(1) Pantothenate <=> D-4'-Phosphopantothenate. ATP + Pantothenate <=> ADP + D-4'-Phosphopantothenate (R03018, EC 2.7.1.33). Catalysed by type II pantothenate kinase: Pank3 (138808019), Pank2 (138816776).
(2) D-4'-Phosphopantothenate <=> (R)-4'-Phosphopantothenoyl-L-cysteine. ATP + D-4'-Phosphopantothenate + L-Cysteine <=> AMP + Diphosphate + (R)-4'-Phosphopantothenoyl-L-cysteine (R04230, EC 6.3.2.51). Catalysed by phosphopantothenate---cysteine ligase (ATP): 138803462, Ppcs (138823675).
(3) (R)-4'-Phosphopantothenoyl-L-cysteine <=> Pantetheine 4'-phosphate. (R)-4'-Phosphopantothenoyl-L-cysteine <=> Pantetheine 4'-phosphate + CO2 (R03269, EC 4.1.1.36). Catalysed by phosphopantothenoylcysteine decarboxylase: Ppcdc (138841901).
(4) Pantetheine 4'-phosphate <=> Dephospho-CoA. ATP + Pantetheine 4'-phosphate <=> Diphosphate + Dephospho-CoA (R03035, EC 2.7.7.3). Catalysed by phosphopantetheine adenylyltransferase / dephospho-CoA kinase: Coasy (138830983).
(5) Dephospho-CoA <=> CoA. ATP + Dephospho-CoA <=> ADP + CoA (R00130, EC 2.7.1.24). Catalysed by phosphopantetheine adenylyltransferase / dephospho-CoA kinase: Coasy.

[Molybdenum cofactor biosynthesis, GTP => molybdenum cofactor (module M00880, complete in this genome)]
(1) GTP <=> (8S)-3',8-Cyclo-7,8-dihydroguanosine 5'-triphosphate. GTP + S-Adenosyl-L-methionine + Reduced acceptor <=> (8S)-3',8-Cyclo-7,8-dihydroguanosine 5'-triphosphate + 5'-Deoxyadenosine + L-Methionine + Acceptor (R09394, EC 4.1.99.22). Catalysed by GTP 3',8-cyclase / cyclic pyranopterin monophosphate synthase: Mocs1 (138828093).
(2) (8S)-3',8-Cyclo-7,8-dihydroguanosine 5'-triphosphate <=> Precursor Z. (8S)-3',8-Cyclo-7,8-dihydroguanosine 5'-triphosphate + H2O <=> Precursor Z + Diphosphate (R11372, EC 4.6.1.17). Catalysed by GTP 3',8-cyclase / cyclic pyranopterin monophosphate synthase: Mocs1.
(3) Precursor Z <=> Molybdopterin. Precursor Z + 2 Thiocarboxy-[sulfur-carrier protein] <=> Molybdopterin + 2 Sulfur-carrier protein (R09395, EC 2.8.1.12). Catalysed by molybdopterin synthase catalytic subunit: Mocs2 (138840782).
(4) Molybdopterin <=> Adenylated molybdopterin. ATP + Molybdopterin <=> Diphosphate + Adenylated molybdopterin (R09726, EC 2.7.7.75). Catalysed by gephyrin: Gphn (138833301).
(5) Adenylated molybdopterin <=> Molybdoenzyme molybdenum cofactor. Adenylated molybdopterin + Molybdate <=> Molybdoenzyme molybdenum cofactor + AMP + H2O (R09735, EC 2.10.1.1). Catalysed by gephyrin: Gphn.

[Guanine ribonucleotide degradation, GMP => Urate (module M00959, complete in this genome)]
(1) GMP <=> Guanosine. GMP + H2O <=> Guanosine + Orthophosphate (R01227, EC 3.1.3.5). Catalysed by 5'-nucleotidase: Nt5e.
(2) Guanosine <=> Guanine. Guanosine + Orthophosphate <=> Guanine + alpha-D-Ribose 1-phosphate (R02147, EC 2.4.2.1). Catalysed by purine-nucleoside phosphorylase: Pnp.
(3) Guanine <=> Xanthine. Guanine + H2O <=> Xanthine + Ammonia (R01676, EC 3.5.4.3). Catalysed by guanine deaminase: Gda (138836997).
(4) Xanthine <=> Urate. Reaction R02103 (Xdh), as in step 7 of module M00958. Alternatively: Reaction R02107 (Xdh), as in step 7 of module M00958.

[C19-Steroid hormone biosynthesis, pregnenolone => testosterone => dihydrotestosterone (module M00976, complete in this genome)]
(1) Pregnenolone <=> 17alpha-Hydroxypregnenolone. Reaction R03783 (Cyp17a1), as in step 1 of module M00977.
(2) 17alpha-Hydroxypregnenolone <=> Dehydroepiandrosterone. 17alpha-Hydroxypregnenolone + [Reduced NADPH---hemoprotein reductase] + Oxygen <=> Dehydroepiandrosterone + Acetate + [Oxidized NADPH---hemoprotein reductase] + H2O (R08517, EC 1.14.14.32). Catalysed by steroid 17alpha-monooxygenase / 17alpha-hydroxyprogesterone deacetylase: Cyp17a1.
(3) Dehydroepiandrosterone <=> Androstenedione. Reaction R01837.
(4) Androstenedione <=> Testosterone. Testosterone + NAD+ <=> Androstenedione + NADH + H+ (R01836, EC 1.1.1.239, 1.1.1.51). Catalysed by aldo-keto reductase family 1 member C3: 138805664; 17beta-estradiol 17-dehydrogenase / all-trans-retinol dehydrogenase (NAD+) / 3alpha(17beta)-hydroxysteroid dehydrogenase (NAD+): Hsd17b6; 17beta-estradiol 17-dehydrogenase / 3alpha(17beta)-hydroxysteroid dehydrogenase (NAD+) / 3-oxoacyl-[acyl-carrier protein] reductase alpha subunit: Hsd17b8 (138828177). Alternatively: Testosterone + NADP+ <=> Androstenedione + NADPH + H+ (R01838, EC 1.1.1.51, 1.1.1.64). Catalysed by aldo-keto reductase family 1 member C3: 138805664; testosterone 17beta-dehydrogenase (NADP+): Hsd17b3.
(5) Testosterone <=> Dihydrotestosterone. Dihydrotestosterone + NADP+ <=> Testosterone + NADPH + H+ (R02497, EC 1.3.1.22). Catalysed by 3-oxo-5-alpha-steroid 4-dehydrogenase 1: Srd5a1; 3-oxo-5-alpha-steroid 4-dehydrogenase 2: Srd5a2 (138829016); 3-oxo-5-alpha-steroid 4-dehydrogenase 3 / polyprenol reductase: Srd5a3 (138820551).

[Methionine degradation (module M00035, complete in this genome)]
(1) L-Methionine <=> S-Adenosyl-L-methionine. Reaction R00177 (Mat2a, Mat2b, 138825209, Mat1a), as in step 1 of module M00034.
(2) S-Adenosyl-L-methionine <=> S-Adenosyl-L-homocysteine. S-Adenosyl-L-methionine + DNA cytosine <=> S-Adenosyl-L-homocysteine + 5-Methylcytosine in DNA (R04858, EC 2.1.1.37). Catalysed by DNA (cytosine-5)-methyltransferase 1: Dnmt1 (138813827); DNA (cytosine-5)-methyltransferase 3: Dnmt3a (138829098).
(3) S-Adenosyl-L-homocysteine <=> L-Homocysteine. S-Adenosyl-L-homocysteine + H2O <=> Adenosine + L-Homocysteine (R00192, EC 3.13.2.1). Catalysed by adenosylhomocysteinase: Ahcyl2 (138809783), Ahcyl1 (138816479), Ahcy (138816901).
(4) L-Serine + L-Homocysteine <=> L-Cystathionine. L-Serine + L-Homocysteine <=> L-Cystathionine + H2O (R01290, EC 4.2.1.22). Catalysed by cystathionine beta-synthase: Cbs (138832591).

[Inositol phosphate metabolism, PI=> PIP2 => Ins(1,4,5)P3 => Ins(1,3,4,5)P4 (module M00130, complete in this genome)]
(1) 1-Phosphatidyl-D-myo-inositol <=> 1-Phosphatidyl-1D-myo-inositol 4-phosphate. ATP + 1-Phosphatidyl-D-myo-inositol <=> ADP + 1-Phosphatidyl-1D-myo-inositol 4-phosphate (R03361, EC 2.7.1.67). Catalysed by phosphatidylinositol 4-kinase A: Pi4ka (138808277); phosphatidylinositol 4-kinase B: 138821537.
(2) 1-Phosphatidyl-1D-myo-inositol 4-phosphate <=> 1-Phosphatidyl-D-myo-inositol 4,5-bisphosphate. ATP + 1-Phosphatidyl-1D-myo-inositol 4-phosphate <=> ADP + 1-Phosphatidyl-D-myo-inositol 4,5-bisphosphate (R03469, EC 2.7.1.68). Catalysed by 1-phosphatidylinositol-4-phosphate 5-kinase: Pip5k1c (138813894), 138821547, 138827503, Pip5k1b (138836976); phosphatidylinositol-4-phosphate 5-kinase-like protein 1: Pip5kl1 (138816629).
(3) 1-Phosphatidyl-D-myo-inositol 4,5-bisphosphate <=> D-myo-Inositol 1,4,5-trisphosphate. 1-Phosphatidyl-D-myo-inositol 4,5-bisphosphate + H2O <=> D-myo-Inositol 1,4,5-trisphosphate + 1,2-Diacyl-sn-glycerol (R03435, EC 3.1.4.11). Catalysed by phosphatidylinositol phospholipase C, gamma-1: Plcg1 (138805170); phosphatidylinositol phospholipase C, delta: Plcd4 (138823631), Plcd3 (138830941), Plcd1 (138841643); phosphatidylinositol phospholipase C, beta: 138806839, Plcb2 (138816201), Plcb1 (138816730), Plcb4 (138816731), 138824260; phosphatidylinositol phospholipase C, epsilon: Plce1 (138826145), 138836079; phosphatidylinositol phospholipase C, zeta: Plcz1 (138820123); phosphatidylinositol phospholipase C, eta: 138837093.
(4) D-myo-Inositol 1,4,5-trisphosphate <=> 1D-myo-Inositol 1,3,4,5-tetrakisphosphate. ATP + D-myo-Inositol 1,4,5-trisphosphate <=> ADP + 1D-myo-Inositol 1,3,4,5-tetrakisphosphate (R03433, EC 2.7.1.127). Catalysed by 1D-myo-inositol-triphosphate 3-kinase: Itpka (138816239).

[Inositol phosphate metabolism, Ins(1,3,4,5)P4 => Ins(1,3,4)P3 => myo-inositol (module M00131, complete in this genome)]
(1) 1D-myo-Inositol 1,3,4,5-tetrakisphosphate <=> 1D-myo-Inositol 1,3,4-trisphosphate. 1D-myo-Inositol 1,3,4,5-tetrakisphosphate + H2O <=> 1D-myo-Inositol 1,3,4-trisphosphate + Orthophosphate (R03430, EC 3.1.3.56). Catalysed by inositol polyphosphate 5-phosphatase INPP5A: Inpp5a (138819859); inositol polyphosphate 5-phosphatase INPP5J/K: Inpp5j (138808366), Inpp5k (138830757).
(2) 1D-myo-Inositol 1,3,4-trisphosphate <=> D-myo-Inositol 3,4-bisphosphate. 1D-myo-Inositol 1,3,4-trisphosphate + H2O <=> D-myo-Inositol 3,4-bisphosphate + Orthophosphate (R03427, EC 3.1.3.57). Catalysed by inositol polyphosphate 1-phosphatase: Inpp1 (138809200).
(3) D-myo-Inositol 3,4-bisphosphate <=> 1D-myo-Inositol 3-phosphate. D-myo-Inositol 3,4-bisphosphate + H2O <=> 1D-myo-Inositol 3-phosphate + Orthophosphate (R04372, EC 3.1.3.66). Catalysed by inositol polyphosphate-4-phosphatase: Inpp4a (138804293), 138825022, Inpp4b (138826842).
